GCF_002814255.1 (pascalaldo/bigg_models_data): Arginine and proline metabolism
Organism: an organism or community that the file does not name
18 reactions and 18 genes.
The model file names no subsystems; reactions are grouped by the subsystem or pathway that their identifiers have in BiGG, VMH, KEGG or MetaCyc, so a group may be only a fragment of its pathway.

1. Aminobutyraldehyde dehydrogenase (ABUTD), EC 1.2.1.-, 1.2.1.19, 1.2.1.3
   4-Aminobutanal + H2O + Nicotinamide adenine dinucleotide -> 4-Aminobutanoate + 2 H+ + Nicotinamide adenine dinucleotide - reduced  (cytosol)
   Genes: CLOINNGCF_002814255_00890

2. Acetylornithine deacetylase (ACODA), EC 3.5.1.14, 3.5.1.16
   N2-Acetyl-L-ornithine + H2O -> Acetate + Ornithine  (cytosol)
   Genes: CLOINNGCF_002814255_11390

3. Ornithine carbamoyltransferase (OCBT), EC 2.1.3.3
   Carbamoyl phosphate + Ornithine <-> L-Citrulline + H+ + Phosphate  (cytosol)
   Genes: CLOINNGCF_002814255_05190

4. Argininosuccinate synthase (ARGSS), EC 6.3.4.5
   L-Aspartate + ATP + L-Citrulline -> AMP + N(omega)-(L-Arginino)succinate + H+ + Diphosphate  (cytosol)
   Genes: CLOINNGCF_002814255_05220

5. Argininosuccinate lyase (ARGSL), EC 4.3.2.1
   N(omega)-(L-Arginino)succinate <-> L-Arginine + Fumarate  (cytosol)
   Genes: CLOINNGCF_002814255_05215

6. Acetylornithine transaminase (ACOTA), EC 2.6.1.11
   N2-Acetyl-L-ornithine + 2-Oxoglutarate <-> N-Acetyl-L-glutamate 5-semialdehyde + L-Glutamate  (cytosol)
   Genes: CLOINNGCF_002814255_05195

7. N-acetyl-g-glutamyl-phosphate reductase (AGPR), EC 1.2.1.38
   N-Acetyl-L-glutamate 5-semialdehyde + Nicotinamide adenine dinucleotide phosphate + Phosphate <-> N-Acetyl-L-glutamyl 5-phosphate + H+ + Nicotinamide adenine dinucleotide phosphate - reduced  (cytosol)
   Genes: CLOINNGCF_002814255_05210

8. N-acetylglutamate synthase (ACGS), EC 2.3.1.1
   Acetyl-CoA + L-Glutamate -> N-Acetyl-L-glutamate + Coenzyme A + H+  (cytosol)
   Genes: CLOINNGCF_002814255_05205

9. Acetylglutamate kinase (ACGK), EC 2.7.2.8
   N-Acetyl-L-glutamate + ATP -> N-Acetyl-L-glutamyl 5-phosphate + ADP  (cytosol)
   Genes: CLOINNGCF_002814255_05200

10. Glutamate 5-kinase (GLU5K), EC 2.7.2.11
   ATP + L-Glutamate -> ADP + L-Glutamate 5-phosphate  (cytosol)
   Genes: CLOINNGCF_002814255_07140

11. Glutamate-5-semialdehyde dehydrogenase (G5SD), EC 1.2.1.41
   L-Glutamate 5-phosphate + H+ + Nicotinamide adenine dinucleotide phosphate - reduced -> L-Glutamate 5-semialdehyde + Nicotinamide adenine dinucleotide phosphate + Phosphate  (cytosol)
   Genes: CLOINNGCF_002814255_07145

12. L-glutamate 5-semialdehyde dehydratase (spontaneous) (G5SADs)
   L-Glutamate 5-semialdehyde -> 1-Pyrroline-5-carboxylate + H2O + H+  (cytosol)
   Genes: none (spontaneous)

13. Pyrroline-5-carboxylate reductase (P5CR), EC 1.5.1.2
   1-Pyrroline-5-carboxylate + 2 H+ + Nicotinamide adenine dinucleotide phosphate - reduced -> Nicotinamide adenine dinucleotide phosphate + L-Proline  (cytosol)
   Genes: CLOINNGCF_002814255_07100 or CLOINNGCF_002814255_09405

14. Pyrroline-5-carboxylate reductase(nadh) (P5CRx), EC 1.5.1.2, 1.5.99.8
   1-Pyrroline-5-carboxylate + 2 H+ + Nicotinamide adenine dinucleotide - reduced -> Nicotinamide adenine dinucleotide + L-Proline  (cytosol)
   Genes: CLOINNGCF_002814255_07100 or CLOINNGCF_002814255_09405

15. Aminopeptidase (pro-gly) (AMPTASEPG)
   H2O + L-Prolinylglycine -> Glycine + L-Proline  (cytosol)
   Genes: CLOINNGCF_002814255_06495

16. Carbamoyl-phosphate synthase (glutamine-hydrolysing) (CBPS), EC 6.3.5.5
   2 ATP + L-Glutamine + H2O + Bicarbonate -> 2 ADP + Carbamoyl phosphate + L-Glutamate + 2 H+ + Phosphate  (cytosol)
   Genes: CLOINNGCF_002814255_05225 or CLOINNGCF_002814255_12625 or (CLOINNGCF_002814255_05515 and CLOINNGCF_002814255_05520)

17. L hydroxyproline reductase  NADP (HPROb), EC 1.5.1.12, 1.5.1.2
   L 1 Pyrroline 3 hydroxy 5 carboxylate + 2 H+ + Nicotinamide adenine dinucleotide phosphate - reduced <-> Trans 4 Hydroxy L proline + Nicotinamide adenine dinucleotide phosphate  (cytosol)
   Genes: CLOINNGCF_002814255_09405

18. Trans-4-Hydroxy-L-proline:NAD+ 5-oxidoreductase Arginine and proline metabolism EC:1.5.1.2 (HPROx), EC 1.5.1.12
   Trans 4 Hydroxy L proline + Nicotinamide adenine dinucleotide <-> L 1 Pyrroline 3 hydroxy 5 carboxylate + 2 H+ + Nicotinamide adenine dinucleotide - reduced  (cytosol)
   Genes: CLOINNGCF_002814255_09405